One subsystem of KBase model GCF_000400955.1, a genome-scale metabolic model of Spiroplasma syrphidicola EA-1: 12 reactions and 6 genes.
The model file names no subsystems; reactions are grouped by the subsystem or pathway that their identifiers have in BiGG, VMH, KEGG or MetaCyc, so a group may be only a fragment of its pathway.

1. dimethyallyl diphosphate:NADP+ oxidoreductase, EC 1.17.1.2
   NADPH + H+ + 1-Hydroxy-2-methyl-2-butenyl 4-diphosphate => H2O + NADP + DMAPP  (cytosol)
   Genes: SSYRP_RS01755

2. Dimethylallyl-diphosphate:isopentenyl-diphosphate, EC 2.5.1.1
   Isopentenyldiphosphate + DMAPP => PPi + H+ + Geranyldiphosphate  (cytosol)

3. Geranyl-diphosphate:isopentenyl-diphosphate geranyltrans-transferase, EC 2.5.1.10
   Isopentenyldiphosphate + Geranyldiphosphate => PPi + H+ + Farnesyldiphosphate  (cytosol)

4. Undecaprenyl diphosphate synthase, EC 2.5.1.31
   8 Isopentenyldiphosphate + Farnesyldiphosphate <=> 8 PPi + 8 H+ + Bactoprenyl diphosphate  (cytosol)
   Genes: SSYRP_RS01695

5. (2E,6E)-farnesyl-diphosphate:isopentenyl-diphosphate farnesyltranstransferase (adding 3 isopentenyl units), EC 2.5.1.83
   3 Isopentenyldiphosphate + Farnesyldiphosphate => 3 PPi + 3 H+ + all-trans-Hexaprenyl diphosphate  (cytosol)

6. 1-Deoxy-D-xylulose-5-phosphate isomeroreductase, EC 1.1.1.267
   NADP + 2-C-methyl-D-erythritol4-phosphate <=> NADPH + H+ + 1-deoxy-D-xylulose5-phosphate  (cytosol)
   Genes: SSYRP_RS01705

7. 1-hydroxy-2-methyl-2-(E)-butenyl 4-diphosphate reductase (dmpp), EC 1.17.1.2
   NADH + H+ + 1-Hydroxy-2-methyl-2-butenyl 4-diphosphate => H2O + NAD + DMAPP  (cytosol)
   Genes: SSYRP_RS01755

8. isopentenyl-diphosphate:NAD+ oxidoreductase, EC 1.17.1.2
   NADH + H+ + 1-Hydroxy-2-methyl-2-butenyl 4-diphosphate => H2O + NAD + Isopentenyldiphosphate  (cytosol)
   Genes: SSYRP_RS01755

9. CTP: 2-C-Methyl-D-erythritol 4-phosphate cytidylyltransferase, EC 2.7.7.60
   CTP + 2-C-methyl-D-erythritol4-phosphate <=> PPi + 4--cytidine5-diphospho-2-C-methyl-D-erythritol  (cytosol)
   Genes: SSYRP_RS00115

10. ATP:4-(Cytidine 5'-diphospho)-2-C-methyl-D-erythritol 2-phosphotransferase, EC 2.7.1.148
   ATP + 4--cytidine5-diphospho-2-C-methyl-D-erythritol <=> ADP + H+ + 2-phospho-4--cytidine5-diphospho-2-C-methyl-D-erythritol  (cytosol)
   Genes: SSYRP_RS05060

11. 2-Phospho-4-(cytidine 5'-diphospho)-2-C-methyl-D-erythritol CMP-lyase (cyclizing), EC 4.6.1.12
   2-phospho-4--cytidine5-diphospho-2-C-methyl-D-erythritol <=> CMP + 2-C-methyl-D-erythritol2-4-cyclodiphosphate  (cytosol)
   Genes: SSYRP_RS00895

12. isopentenyl-diphosphate:NAD(P)+ oxidoreductase, EC 1.17.1.2
   NADPH + H+ + 1-Hydroxy-2-methyl-2-butenyl 4-diphosphate => H2O + NADP + Isopentenyldiphosphate  (cytosol)
   Genes: SSYRP_RS01755

Subsystem: Terpenoid backbone biosynthesis